One subsystem of Path2Models BMID000000142420, a genome-scale metabolic model of Synechococcus sp. PCC 7502: 4 reactions and 2 genes.
The model assigns no subsystems; reactions are grouped by the KEGG pathway of their KEGG reaction, so a group may be only a fragment of its pathway. Arrows are two-way because the pipeline did not curate directions.

reaction | equation | compartment | EC | gene rule | PMID
Donor:hydrogen-peroxide oxidoreductase | 4-hydroxycinnamyl alcohol <=> p-hydroxyphenyl lignin | intracellular | 1.11.1.21, 1.11.1.7 | Syn7502_02990 | -
Donor:hydrogen-peroxide oxidoreductase | coniferol <=> guaiacyl lignin | intracellular | 1.11.1.21, 1.11.1.7 | Syn7502_02990 | -
Donor:hydrogen-peroxide oxidoreductase | sinapyl alcohol <=> syringal lignin | intracellular | 1.11.1.21, 1.11.1.7 | Syn7502_02990 | -
beta-D-Glucosyl-2-coumarinate glucohydrolase | H2O + cis-beta-D-glucosyl-2-hydroxycinnamate <=> cis-2-coumarate + D-glucopyranose | intracellular | 3.2.1.21 | Syn7502_02157 | -

Genes: Syn7502_02990, Syn7502_02157

Subsystem: Phenylpropanoid biosynthesis